Cardiolipin Biosynthesis CL(i-15:0/i-15:0/24:0/24:0) (SMP0436033, PW451280)

Organism: Homo sapiens
Category: Metabolite Pathway / Metabolic

Summary
Cardiolipin (CL) is an important component of the inner mitochondrial membrane where it constitutes about 20% of the total lipid composition. It is essential for the optimal function of numerous enzymes that are involved in mitochondrial energy metabolism (Wikipedia). Cardiolipin biosynthesis occurs mainly in the mitochondria, but there also exists an alternative synthesis route for CDP-diacylglycerol that takes place in the endoplasmic reticulum. This second route may supplement this pathway. All membrane-localized enzymes are coloured dark green in the image. First, dihydroxyacetone phosphate (or glycerone phosphate) from glycolysis is used by the cytosolic enzyme glycerol-3-phosphate dehydrogenase [NAD(+)] to synthesize sn-glycerol 3-phosphate. Second, the mitochondrial outer membrane enzyme glycerol-3-phosphate acyltransferase esterifies an acyl-group to the sn-1 position of sn-glycerol 3-phosphate to form 1-acyl-sn-glycerol 3-phosphate (lysophosphatidic acid or LPA). Third, the enzyme 1-acyl-sn-glycerol-3-phosphate acyltransferase converts LPA into phosphatidic acid (PA or 1,2-diacyl-sn-glycerol 3-phosphate) by esterifying an acyl-group to the sn-2 position of the glycerol backbone. PA is then transferred to the inner mitochondrial membrane to continue cardiolipin synthesis. Fourth, magnesium-dependent phosphatidate cytidylyltransferase catalyzes the conversion of PA into CDP-diacylglycerol. Fifth, CDP-diacylglycerol--glycerol-3-phosphate 3-phosphatidyltransferase synthesizes phosphatidylglycerophosphate (PGP). Sixth, phosphatidylglycerophosphatase and protein-tyrosine phosphatase dephosphorylates PGP to form phosphatidylglycerol (PG). Last, cardiolipin synthase catalyzes the synthesis of cardiolipin by transferring a phosphatidyl group from a second CDP-diacylglycerol to PG. It requires a divalent metal cation cofactor.

Reactions among these elements
1. Dihydroxyacetone phosphate + NADH => Glycerol 3-phosphate + NAD; catalysed by Glycerol-3-phosphate dehydrogenase [NAD(+)], cytoplasmic (GPD1)
2. Isopentadecanoyl-CoA + Glycerol 3-phosphate => Coenzyme A + LysoPA(i-15:0/0:0); catalysed by Glycerol-3-phosphate acyltransferase

Proteins
Glycerol-3-phosphate dehydrogenase [NAD(+)], cytoplasmic (GPD1, P21695); 1-Acyl-sn-glycerol-3-phosphate acyltransferase epsilon (AGPAT5, Q9NUQ2); Phosphatidate cytidylyltransferase 2 (CDS2, O95674); CDP-diacylglycerol--glycerol-3-phosphate 3-phosphatidyltransferase, mitochondrial (PGS1, Q32NB8); Phosphatidylglycerophosphatase and protein-tyrosine phosphatase 1 (PTPMT1, Q8WUK0); Cardiolipin synthase (CRLS1, Q9UJA2); Glycerol-3-phosphate acyltransferase

Genes in the diagram
GPAM

Metabolites
CDP-DG(24:0/24:0); CDP-DG(i-15:0/i-15:0); Coenzyme A; Cytidine monophosphate; Cytidine triphosphate; Dihydroxyacetone phosphate; Glycerol 3-phosphate; Hydrogen Ion; Isopentadecanoyl-CoA; LysoPA(i-15:0/0:0); NAD; NADH; PA(i-15:0/i-15:0); PG(16:0/16:0); Phosphate; Pyrophosphate; Water

References
PMID 16678169, PMID 21173190, PMID 22409430, PMID 16460752, PMID 24549054, PMID 7772607, PMID 14702039, PMID 17974005